Path2Models BMID000000140806: Tryptophan metabolism
Organism: Xanthomonas oryzae pv. oryzae (strain PXO99A)
15 reactions and 17 genes.
The model assigns no subsystems; reactions are grouped by the KEGG pathway of their KEGG reaction, so a group may be only a fragment of its pathway. Arrows are two-way because the pipeline did not curate directions.

reaction | equation | compartment | EC | gene rule | PMID
(S)-3-Hydroxybutanoyl-CoA hydro-lyase | H2O + crotonoyl-CoA(4-) ⇌ (S)-3-hydroxybutanoyl-CoA(4-) | intracellular | 4.2.1.-, 4.2.1.116, 4.2.1.17, 4.2.1.55 | PXO_01709 or PXO_00780 | -
(S)-3-Hydroxybutanoyl-CoA:NAD+ oxidoreductase | H(+) + NADH(2-) + acetoacetyl-CoA(4-) ⇌ (S)-3-hydroxybutanoyl-CoA(4-) + NAD(+) | intracellular | 1.1.1.157, 1.1.1.211, 1.1.1.35 | PXO_01050 or PXO_01709 or PXO_06116 | -
2-oxoadipate dehydrogenase complex | CoA + 2-oxoadipate(2-) + NAD(+) ⇌ NADH(2-) + CO(2) + glutaryl-CoA(5-) | intracellular | 1.2.1.52, 1.2.4.2, 1.8.1.4, 2.3.1.61 | PXO_01198 | -
Glutaryl-CoA:(acceptor) 2,3-oxidoreductase (decarboxylating) | CO(2) + crotonoyl-CoA(4-) + a reduced electron-transfer flavoprotein ⇌ Electron-transferring flavoprotein + glutaryl-CoA(5-) | intracellular | 1.3.8.6, 1.3.99.7 | PXO_04805 | -
Indole-3-acetaldehyde:NAD+ oxidoreductase | H2O + indole-3-acetaldehyde + NAD(+) ⇌ 2 H(+) + NADH(2-) + indole-3-acetate | intracellular | 1.2.1.3 | PXO_00811 or PXO_04627 | -
5-Hydroxyindoleacetaldehyde:NAD+ oxidoreductase | 2 H(+) + NADH(2-) + (5-hydroxyindol-3-yl)acetate ⇌ (5-hydroxyindol-3-yl)acetaldehyde + H2O + NAD(+) | intracellular | 1.2.1.3 | PXO_00811 or PXO_04627 | -
5-hydroxyindoleacetaldehyde:oxygen oxidoreductase | H(+) + (5-hydroxyindol-3-yl)acetate + hydrogen peroxide ⇌ (5-hydroxyindol-3-yl)acetaldehyde + H2O + dioxygen | intracellular | 1.2.3.1 | PXO_00811 or PXO_04627 | -
R02670 | 2 H(+) + 2 hydrogen peroxide + 2 superoxide + Cinnavalininate ⇌ 2 3-hydroxyanthranilate + 4 dioxygen | intracellular | 1.11.1.21, 1.11.1.6 | PXO_02109 or PXO_02830 or PXO_02864 | -
3-Hydroxyanthranilate:oxygen 3,4-oxidoreductase (decyclizing) | H(+) + cis,cis-2-amino-3-(3-oxoprop-1-enyl)but-2-enedioate ⇌ 3-hydroxyanthranilate + dioxygen | intracellular | 1.13.11.6 | PXO_00755 | -
3-Hydroxy-L-kynurenine hydrolase | H2O + 3-hydroxy-L-kynurenine zwitterion ⇌ H(+) + L-alanine zwitterion + 3-hydroxyanthranilate | intracellular | 3.7.1.3 | PXO_00758 | -
Formylkynurenine hydrolase | H(+) + N-formylanthranilate + L-alanine zwitterion ⇌ N-formyl-L-kynurenine zwitterion + H2O | intracellular | 3.7.1.3 | PXO_00758 | -
L-tryptophan:oxygen 2,3-oxidoreductase (decyclizing) | dioxygen + L-tryptophan zwitterion ⇌ N-formyl-L-kynurenine zwitterion | intracellular | 1.13.11.11, 1.13.11.52 | PXO_04220 | -
L-Kynurenine hydrolase | H2O + L-kynurenine zwitterion ⇌ H(+) + anthranilate + L-alanine zwitterion | intracellular | 3.7.1.3 | PXO_00758 | -
L-Kynurenine,NADPH:oxygen oxidoreductase (3-hydroxylating) | H2O + NADP(+) + 3-hydroxy-L-kynurenine zwitterion ⇌ H(+) + L-kynurenine zwitterion + dioxygen + NADPH | intracellular | 1.14.13.9 | PXO_00760 | -
Acetyl-CoA:acetyl-CoA C-acetyltransferase | CoA + acetoacetyl-CoA(4-) ⇌ 2 acetyl-CoA(4-) | intracellular | 2.3.1.16, 2.3.1.9 | PXO_01744 or PXO_04228 | -